AGORA2 Streptococcus pneumoniae GA14798: CoA synthesis
Organism: Streptococcus pneumoniae GA14798
9 reactions and 8 genes.

reaction | equation | compartment | EC | gene rule | PMID
acyl-carrier protein synthase | apoprotein + Coenzyme A → acyl carrier protein + proton + adenosine 3,5-bismonophosphate(4-) | cytosol | 2.7.8.7 | SPAR37_RS11020 | -
2 dehydropantoate 2 reductase | 2-Dehydropantoate + proton + Nicotinamide adenine dinucleotide phosphate - reduced ⇌ Nicotinamide adenine dinucleotide phosphate + (R)-Pantoate | cytosol | 1.1.1.169 | SPAR37_RS05455 | -
Pantothenate Kinase | ATP + (R)-Pantothenate → D-4-Phosphopantothenate + ADP + proton | cytosol | 2.7.1.33 | 760778.3.708_7.peg | -
Phosphopantothenate-Cysteine Ligase | D-4-Phosphopantothenate + ATP + L-cysteine → N-((R)-4-Phosphopantothenoyl)-L-cysteine + AMP + proton + Diphosphate | cytosol | 6.3.2.-, 6.3.2.5 | SPAR37_RS08550 | -
Phosphopantothenoylcysteine Decarboxylase | N-((R)-4-Phosphopantothenoyl)-L-cysteine + proton → Carbon dioxide + Pantetheine 4-phosphate | cytosol | 4.1.1.36 | 760778.3.1085.peg | -
Phosphopantetheine Adenylyltransferase (Ec 2.7.7.3) | ATP + proton + Pantetheine 4-phosphate → Dephospho-CoA + Diphosphate | cytosol | - | 760778.3.1885_15.peg | -
Dephospho Coenzyme A Kinase | ATP + Dephospho-CoA → ADP + Coenzyme A + proton | cytosol | 2.7.1.24 | 760778.3.840_12.peg | -
ATP:Pantothenate 4-Phosphotransferase | ATP + pantetheine ⇌ ADP + proton + Pantetheine 4-phosphate | cytosol | 2.7.1.33 | 760778.3.708_7.peg | -
(R)-4-Phosphopantothenate:L-Cysteine Ligase Ec:6.3.2.5 | D-4-Phosphopantothenate + CTP + L-cysteine → N-((R)-4-Phosphopantothenoyl)-L-cysteine + CMP + proton + Diphosphate | cytosol | 6.3.2.5 | 760778.3.1084.peg | -

Genes: SPAR37_RS11020, 760778.3.840_12.peg, SPAR37_RS05455, 760778.3.708_7.peg, 760778.3.1085.peg, SPAR37_RS08550, 760778.3.1885_15.peg, 760778.3.1084.peg